superpathway of chorismate metabolism in an organism or community that the file does not name
Subsystem of model (chan-csu/OptForce_Bdoh), a genome-scale metabolic model of an organism or community that the file does not name. It holds 31 reactions and 19 genes.
The model file names no subsystems; reactions are grouped by the subsystem or pathway that their identifiers have in BiGG, VMH, KEGG or MetaCyc, so a group may be only a fragment of its pathway.

1. Dimethylallyl-diphosphate:isopentenyl-diphosphate
   Isopentenyldiphosphate + DMAPP <-> PPi + Geranyldiphosphate
   Genes: CLAU_3330

2. Geranyl-diphosphate:isopentenyl-diphosphate geranyltrans-transferase
   Isopentenyldiphosphate + Geranyldiphosphate <-> PPi + Farnesyldiphosphate

3. 1,4-dihydroxy-2-naphthoate octaprenyltransferase
   H+ + 1-4-Dihydroxy-2-naphthoate + Farnesylfarnesylgeraniol -> PPi + CO2 + 2-Demethylmenaquinol 8
   Genes: CLAU_1826

4. S-adenosylmethione:2-demthylmenaquinole methyltransferase (menaquinone 8)
   S-Adenosyl-L-methionine + 2-Demethylmenaquinol 8 -> H+ + S-Adenosyl-homocysteine + Menaquinol 8

5. Phosphoenolpyruvate:D-erythrose-4-phosphate
   H2O + Phosphoenolpyruvate + D-Erythrose4-phosphate <-> Phosphate + DAHP

6. 2-Dehydro-3-deoxy-D-arabino-heptonate 7-phosphate phosphate-lyase
   DAHP <-> Phosphate + 5-Dehydroquinate
   Genes: CLAU_0877

7. 3-Dehydroquinate hydro-lyase
   5-Dehydroquinate <-> H2O + 3-Dehydroshikimate
   Genes: CLAU_0841

8. Shikimate:NADP+ 5-oxidoreductase
   H+ + NADPH + 3-Dehydroshikimate -> NADP + Shikimate
   Genes: CLAU_0840

9. ATP:shikimate 3-phosphotransferase
   ATP + Shikimate <-> H+ + ADP + 3-phosphoshikimate

10. Phosphoenolpyruvate:3-phosphoshikimate
   Phosphoenolpyruvate + 3-phosphoshikimate <-> Phosphate + 5-O--1-Carboxyvinyl-3-phosphoshikimate
   Genes: CLAU_0876

11. 5-O-(1-Carboxyvinyl)-3-phosphoshikimate phosphate-lyase
   5-O--1-Carboxyvinyl-3-phosphoshikimate <-> Phosphate + Chorismate
   Genes: CLAU_0875

12. Chorismate pyruvatemutase
   Chorismate <-> Prephenate

13. Prephenate:NAD+ oxidoreductase(decarboxylating)
   NAD + Prephenate <-> CO2 + NADH + p-hydroxyphenylpyruvate
   Genes: CLAU_0878

14. L-Tyrosine:2-oxoglutarate aminotransferase
   2-Oxoglutarate + L-Tyrosine <-> L-Glutamate + p-hydroxyphenylpyruvate

15. Chorismate pyruvate-lyase (amino-accepting)
   L-Glutamine + Chorismate <-> H+ + L-Glutamate + Pyruvate + Anthranilate
   Genes: (CLAU_1468 and CLAU_1469) or (CLAU_3611 and CLAU_3612)

16. N-(5-Phospho-D-ribosyl)anthranilate:pyrophosphate
   Anthranilate + PRPP -> PPi + N-5-phosphoribosyl-anthranilate
   Genes: CLAU_3613

17. N-(5-Phospho-beta-D-ribosyl)anthranilate ketol-isomerase
   N-5-phosphoribosyl-anthranilate <-> 1-(2-carboxyphenylamino)-1-deoxyribulose 5-phosphate
   Genes: CLAU_3615

18. 1-(2-Carboxyphenylamino)-1-deoxy-D-ribulose-5-phosphate
   H+ + 1-(2-carboxyphenylamino)-1-deoxyribulose 5-phosphate <-> H2O + CO2 + Indoleglycerol phosphate
   Genes: CLAU_3614

19. (1S,2R)-1-C-(indol-3-yl)glycerol 3-phosphate
   Indoleglycerol phosphate -> Glyceraldehyde3-phosphate + indol
   Genes: CLAU_3616 and CLAU_3617

20. L-Serine hydro-lyase (adding indoleglycerol-phosphate)
   L-Serine + indol <-> H2O + L-Tryptophan
   Genes: CLAU_3616 and CLAU_3617

21. chorismate:L-glutamine aminotransferase
   L-Glutamine + Chorismate <-> L-Glutamate + ADC
   Genes: CLAU_1468

22. 4-amino-4-deoxychorismate pyruvate-lyase
   ADC <-> H+ + Pyruvate + ABEE

23. 2-Amino-4-hydroxy-6-hydroxymethyl-7,8-dihydropteridine-
   2-Amino-4-hydroxy-6-hydroxymethyl-7-8-dihydropteridinediphosphate + ABEE <-> PPi + Dihydropteroate

24. 7,8-dihydropteroate:L-glutamate ligase (ADP-forming)
   ATP + L-Glutamate + Dihydropteroate -> H+ + Phosphate + ADP + DIHYDROFOLATE-GLU-N

25. Prephenate hydro-lyase (decarboxylating)
   H+ + Prephenate <-> H2O + CO2 + Phenylpyruvate

26. GTP 7,8-8,9-dihydrolase
   H2O + GTP <-> H+ + Formate + 7,8-Dihydroneopterin 3'-triphosphate
   Genes: CLAU_2654

27. Dihydroneopterin triphosphate pyrophosphatase
   H2O + 7,8-Dihydroneopterin 3'-triphosphate <-> H+ + PPi + Dihydroneopterin phosphate

28. Dihydroneopterin monophosphate dephosphorylase
   H2O + Dihydroneopterin phosphate <-> Phosphate + Dihydroneopterin

29. 2-Amino-4-hydroxy-6-(D-erythro-1,2,3-trihydroxypropyl)-7,8-
   Dihydroneopterin <-> 6-hydroxymethyl dihydropterin + Glycolaldehyde

30. ATP:2-amino-4-hydroxy-6-hydroxymethyl-7,8-dihydropteridine
   ATP + 6-hydroxymethyl dihydropterin <-> H+ + AMP + 2-Amino-4-hydroxy-6-hydroxymethyl-7-8-dihydropteridinediphosphate
   Genes: CLAU_2656

31. Hydroxybenzoate octaprenyltransferase
   Farnesylfarnesylgeraniol + 4-Hydroxybenzoate -> PPi + 3-Octaprenyl-4-hydroxybenzoate
   Genes: CLAU_3330